Gut microbiome atlas model msp_0258: Glycerophospholipid metabolism
Organism: Firmicutes bacterium CAG:102 (metagenomic species pangenome msp_0258)
6 reactions.
The model file names no subsystems; reactions are grouped by the subsystem or pathway that their identifiers have in BiGG, VMH, KEGG or MetaCyc, so a group may be only a fragment of its pathway.

- NADH + H+ + Glycerone-phosphate -> NAD + Glycerol-3-phosphate in the cytosol. sn-Glycerol-3-phosphate:NAD+ 2-oxidoreductase (EC 1.1.1.8, 1.1.1.94, 1.1.1.261), no gene assigned.
- Glycerol-3-phosphate + CDP-diacylglycerol -> CMP + Phosphatidylglycerophosphate in the cytosol. CDPdiacylglycerol:sn-glycerol-3-phosphate 3-phosphatidyltransferase (EC 2.7.8.5), no gene assigned.
- H2O + Glycerophosphocholine -> Glycerol-3-phosphate + Choline in the cytosol. sn-Glycero-3-phosphocholine glycerophosphohydrolase (EC 3.1.4.2, 3.1.4.46), no gene assigned.
- H2O + Glycerophosphoethanolamine -> Glycerol-3-phosphate + Aminoethanol in the cytosol. sn-Glycero-3-phosphoethanolamine glycerophosphohydrolase (EC 3.1.4.2, 3.1.4.46), no gene assigned.
- CTP + 1,2-diacyl-sn-glycerol 3-phosphate <-> PPi + CDP-diacylglycerol in the cytosol. CTP:phosphatidate cytidyltransferase (EC 2.7.7.41), no gene assigned.
- 2 Phosphatidylglycerol <-> Glycerol + Cardiolipin in the cytosol. cardiolipin synthase (EC 2.7.8.-), no gene assigned.